# Cardiolipin Biosynthesis CL(i-12:0/i-15:0/a-15:0/i-17:0)[rac] (SMP0401414)

Organism: Homo sapiens
Category: Metabolite Pathway / Metabolic

## Summary
Cardiolipin (CL) is an important component of the inner mitochondrial membrane where it constitutes about 20% of the total lipid composition. It is essential for the optimal function of numerous enzymes that are involved in mitochondrial energy metabolism (Wikipedia). Cardiolipin biosynthesis occurs mainly in the mitochondria, but there also exists an alternative synthesis route for CDP-diacylglycerol that takes place in the endoplasmic reticulum. This second route may supplement this pathway. All membrane-localized enzymes are coloured dark green in the image. First, dihydroxyacetone phosphate (or glycerone phosphate) from glycolysis is used by the cytosolic enzyme glycerol-3-phosphate dehydrogenase [NAD(+)] to synthesize sn-glycerol 3-phosphate. Second, the mitochondrial outer membrane enzyme glycerol-3-phosphate acyltransferase esterifies an acyl-group to the sn-1 position of sn-glycerol 3-phosphate to form 1-acyl-sn-glycerol 3-phosphate (lysophosphatidic acid or LPA). Third, the enzyme 1-acyl-sn-glycerol-3-phosphate acyltransferase converts LPA into phosphatidic acid (PA or 1,2-diacyl-sn-glycerol 3-phosphate) by esterifying an acyl-group to the sn-2 position of the glycerol backbone. PA is then transferred to the inner mitochondrial membrane to continue cardiolipin synthesis. Fourth, magnesium-dependent phosphatidate cytidylyltransferase catalyzes the conversion of PA into CDP-diacylglycerol. Fifth, CDP-diacylglycerol--glycerol-3-phosphate 3-phosphatidyltransferase synthesizes phosphatidylglycerophosphate (PGP). Sixth, phosphatidylglycerophosphatase and protein-tyrosine phosphatase dephosphorylates PGP to form phosphatidylglycerol (PG). Last, cardiolipin synthase catalyzes the synthesis of cardiolipin by transferring a phosphatidyl group from a second CDP-diacylglycerol to PG. It requires a divalent metal cation cofactor.

## Proteins
Glycerol-3-phosphate dehydrogenase [NAD(+)], cytoplasmic (GPD1, P21695); 1-Acyl-sn-glycerol-3-phosphate acyltransferase epsilon (AGPAT5, Q9NUQ2); Phosphatidate cytidylyltransferase 2 (CDS2, O95674); CDP-diacylglycerol--glycerol-3-phosphate 3-phosphatidyltransferase, mitochondrial (PGS1, Q32NB8); Phosphatidylglycerophosphatase and protein-tyrosine phosphatase 1 (PTPMT1, Q8WUK0); Cardiolipin synthase (CRLS1, Q9UJA2); Glycerol-3-phosphate acyltransferase

## Genes in the diagram
GPAM

## Metabolites
CDP-DG(a-15:0/i-17:0); CDP-DG(i-12:0/i-15:0); Coenzyme A; Cytidine monophosphate; Cytidine triphosphate; Dihydroxyacetone phosphate; Glycerol 3-phosphate; Hydrogen Ion; Isododecanoyl-CoA; Isopentadecanoyl-CoA; LysoPA(i-12:0/0:0); NAD; NADH; PA(i-12:0/i-15:0); PG(16:0/16:0); PGP(i-12:0/i-15:0); Phosphate; Pyrophosphate; Water

## Reactions among these elements
1. Dihydroxyacetone phosphate + NADH => Glycerol 3-phosphate + NAD; catalysed by Glycerol-3-phosphate dehydrogenase [NAD(+)], cytoplasmic (GPD1)
2. Isododecanoyl-CoA + Glycerol 3-phosphate => Coenzyme A + LysoPA(i-12:0/0:0); catalysed by Glycerol-3-phosphate acyltransferase (GPAM)
3. LysoPA(i-12:0/0:0) + Isopentadecanoyl-CoA => PA(i-12:0/i-15:0) + Coenzyme A; catalysed by 1-Acyl-sn-glycerol-3-phosphate acyltransferase epsilon (AGPAT5)
4. Cytidine triphosphate + PA(i-12:0/i-15:0) => Pyrophosphate + CDP-DG(i-12:0/i-15:0); catalysed by Phosphatidate cytidylyltransferase 2 (CDS2)
5. CDP-DG(i-12:0/i-15:0) + Glycerol 3-phosphate => PGP(i-12:0/i-15:0) + Cytidine monophosphate; catalysed by CDP-diacylglycerol--glycerol-3-phosphate 3-phosphatidyltransferase, mitochondrial (PGS1)

## References
PMID 16678169, PMID 21173190, PMID 22409430, PMID 16460752, PMID 24549054, PMID 7772607, PMID 14702039, PMID 17974005